One subsystem of MGYG000311580.gff (ParkinsonLab/ChickenGIT_modeling), a genome-scale metabolic model of an organism or community that the file does not name: 20 reactions and 23 genes.

1. L-Tyrosine:tRNA(Tyr) ligase (AMP-forming), EC 6.1.1.1
   ATP + L-Tyrosine + tRNA(Tyr) <-> H+ + AMP + PPi + L-Tyrosyl-tRNA(Tyr)  (cytosol)
   Genes: MGYG000311580_3_15053_16219

2. L-Alanine:tRNA(Ala) ligase (AMP-forming), EC 6.1.1.7
   ATP + L-Alanine + tRNA(Ala) <-> H+ + AMP + PPi + L-Alanyl-tRNA  (cytosol)
   Genes: MGYG000311580_28_8902_7115

3. L-Arginine:tRNA(Arg) ligase (AMP-forming), EC 6.1.1.19
   ATP + L-Arginine + tRNA(Arg) <-> H+ + AMP + PPi + L-Arginyl-tRNA  (cytosol)
   Genes: MGYG000311580_2_46539_44866

4. L-Asparagine:tRNA(Asn) ligase (AMP-forming), EC 6.1.1.22
   ATP + L-Asparagine + tRNA(Asn) <-> H+ + AMP + PPi + Asn-tRNA(Asn)  (cytosol)
   Genes: MGYG000311580_13_14373_15749

5. L-Cysteine:tRNA(Cys) ligase (AMP-forming), EC 6.1.1.16
   ATP + L-Cysteine + tRNA(Cys) <-> H+ + AMP + PPi + L-Cysteinyl-tRNA(Cys)  (cytosol)
   Genes: MGYG000311580_28_10570_9197

6. L-Glutamine:tRNA(Gln) ligase (AMP-forming), EC 6.1.1.18
   ATP + L-Glutamine + tRNA(Gln) <-> H+ + AMP + PPi + Gln-tRNA(Gln)  (cytosol)
   Genes: MGYG000311580_7_21760_20126

7. Glycine:tRNA(Gly) ligase (AMP-forming), EC 6.1.1.14
   ATP + Glycine + tRNA(Gly) -> H+ + AMP + PPi + Glycyl-tRNA(Gly)  (cytosol)
   Genes: MGYG000311580_7_24277_25635

8. L-Histidine:tRNA(His) ligase (AMP-forming), EC 6.1.1.21
   ATP + L-Histidine + tRNA(His) <-> H+ + AMP + PPi + L-Histidyl-tRNA(His)  (cytosol)
   Genes: MGYG000311580_21_19766_20998

9. L-Isoleucine:tRNA(Ile) ligase (AMP-forming), EC 6.1.1.5
   ATP + L-Isoleucine + tRNA(Ile) -> H+ + AMP + PPi + L-Isoleucyl-tRNA(Ile)  (cytosol)
   Genes: MGYG000311580_18_21896_24877 or MGYG000311580_1_186625_184016

10. L-Leucine:tRNA(Leu) ligase (AMP-forming), EC 6.1.1.4
   ATP + L-Leucine + tRNA(Leu) <-> H+ + AMP + PPi + L-Leucyl-tRNA  (cytosol)
   Genes: MGYG000311580_20_18030_19733

11. L-Methionine:tRNAMet ligase (AMP-forming), EC 6.1.1.10
   ATP + L-Methionine + tRNA(Met) <-> H+ + AMP + PPi + L-Methionyl-tRNA  (cytosol)
   Genes: MGYG000311580_7_59463_57514

12. L-Phenylalanine:tRNA(Ala) ligase (AMP-forming), EC 6.1.1.20
   ATP + L-Phenylalanine + tRNA(Phe) <-> H+ + AMP + PPi + L-Phenylalanyl-tRNA(Phe)  (cytosol)
   Genes: MGYG000311580_17_32301_33305 and MGYG000311580_17_33345_35735

13. L-Proline:tRNA(Pro) ligase (AMP-forming), EC 6.1.1.15
   ATP + L-Proline + tRNA(Pro) <-> 2 H+ + AMP + PPi + L-Prolyl-tRNA(Pro)  (cytosol)
   Genes: MGYG000311580_7_1367_27

14. L-Serine:tRNA(Ser) ligase (AMP-forming), EC 6.1.1.11
   ATP + L-Serine + tRNA(Ser) <-> 2 H+ + AMP + PPi + L-Seryl-tRNA(Ser)  (cytosol)
   Genes: MGYG000311580_2_84952_83690

15. L-Threonine:tRNA(Thr) ligase (AMP-forming), EC 6.1.1.3
   ATP + L-Threonine + tRNA(Thr) <-> 2 H+ + AMP + PPi + L-Threonyl-tRNA(Thr)  (cytosol)
   Genes: MGYG000311580_20_17655_15754

16. L-Tryptophan -tRNA(Trp) ligase (AMP-forming), EC 6.1.1.2
   ATP + L-Tryptophan + tRNA(Trp) -> H+ + AMP + PPi + L-Tryptophanyl-tRNA(Trp)  (cytosol)
   Genes: MGYG000311580_34_8304_7318

17. L-Valine:tRNAVal ligase (AMP-forming), EC 6.1.1.9
   ATP + L-Valine + tRNA(Val) <-> H+ + AMP + PPi + L-Valyl-tRNA(Val)  (cytosol)
   Genes: MGYG000311580_18_21875_24907 or MGYG000311580_1_186625_184016

18. L-Aspartate:tRNA(Asp) ligase (AMP-forming), EC 6.1.1.23
   ATP + L-Aspartate + tRNA(Asp) <-> H+ + AMP + PPi + L-Aspartyl-tRNA(Asp)  (cytosol)
   Genes: MGYG000311580_11_10164_11441 or MGYG000311580_25_185_1915

19. L-Glutamate:tRNA(Glu) ligase (AMP-forming), EC 6.1.1.24
   ATP + L-Glutamate + tRNA-Glu -> H+ + AMP + PPi + L-Glutamyl-tRNA-Glu  (cytosol)
   Genes: MGYG000311580_3_54135_55658

20. Lysyl-tRNA synthetase, EC 6.1.1.6
   ATP + L-Lysine + tRNA(Lys) <-> H+ + AMP + PPi + L-Lysine-tRNA (Lys)  (cytosol)
   Genes: MGYG000311580_16_12096_10633

Subsystem: tRNA charging